One subsystem of AGORA 1.03 Silanimonas lenta DSM 16282, a genome-scale metabolic model of Silanimonas lenta DSM 16282: 3 reactions and 4 genes.

- 2-Dehydro-3-deoxy-D-galactonate 6-phosphate <=> Glyceraldehyde 3-phosphate + pyruvate in the cytosol. 2-dehydro-3-deoxy-6-phosphogalactonate aldolase (EC 4.1.2.21, 4.1.2.55), encoded by g.207277.CDS.2106.
- D-Glucose 1-phosphate + H+ + UTP <=> Diphosphate + UDPglucose in the cytosol. UTP-Glucose-1-Phosphate Uridylyltransferase, encoded by g.207277.CDS.271.
- UDPglucose <=> UDP-D-galactose(2-) in the cytosol. UDPglucose 4-Epimerase (EC 5.1.3.2), encoded by g.207277.CDS.1199 or g.207277.CDS.2335.

Subsystem: Galactose metabolism